374_genome (pavan-kumar-s/community_modelling): ethylene biosynthesis I (plants)
Organism: an organism or community that the file does not name
3 reactions and 2 genes.

- H2O + ATP + L-Methionine -> H+ + Phosphate + PPi + S-Adenosyl-L-methionine in the cytosol. ATP:L-methionine S-adenosyltransferase (EC 2.5.1.6, 2.4.2.13), encoded by NODE_1_951153_952370.
- S-Adenosyl-L-methionine <-> H+ + 5-Methylthioadenosine + 1-Aminocyclopropane-1-carboxylate in the cytosol. S-adenosyl-L-methionine methylthioadenosine-lyase (1-aminocyclopropane-1-carboxylate-forming) (EC 4.4.1.14), encoded by NODE_3_4538_3327.
- H2O + ATP + Selenomethionine -> H+ + Phosphate + PPi + Se-Adenosylselenomethionine in the cytosol. ATP:L-selenomethione S-adenosyltransferase (EC 2.5.1.6, 2.4.2.13), encoded by NODE_1_951153_952370.

Genes: NODE_1_951153_952370, NODE_3_4538_3327